L-methionine degradation II in an organism or community that the file does not name
Subsystem of gapseq_com (YunliEricHsieh/IMIC), a genome-scale metabolic model of an organism or community that the file does not name. It holds 6 reactions and 6 genes.
The model file names no subsystems; reactions are grouped by the subsystem or pathway that their identifiers have in BiGG, VMH, KEGG or MetaCyc, so a group may be only a fragment of its pathway.

reaction | equation | compartment | EC | gene rule | PMID
MNXR101474_c8: L-methionine methanethiol-lyase (deaminating;2-oxobutanoate-forming) | L-Methionine-c0 + H2O-c0 → 2-Oxobutyrate-c0 + MTTL-c0 + NH3-c0 | c 8 | - | HLX50_20955 and HLX50_20960 | -
MNXR109104_c8_r: Selenomethionine methanethiol-lyase (deaminating) | Methaneselenol-c0 + 2-Oxobutyrate-c0 + NH3-c0 → Selenomethionine-c0 + H2O-c0 | c 8 | - | HLX50_12235 | -
MNXR109104_c8: Selenomethionine methanethiol-lyase (deaminating) | Selenomethionine-c0 + H2O-c0 → Methaneselenol-c0 + 2-Oxobutyrate-c0 + NH3-c0 | c 8 | - | HLX50_09390 | -
MNXR112157_c8: 2-Aminobut-2-enoate aminohydrolase (spontaneous) | 2-Aminobut-2-enoate-c0 + H2O-c0 → 2-Oxobutyrate-c0 + NH3-c0 | c 8 | - | HLX50_18905 | -
MNXR112155_c8_r: L-methionine methanethiol-lyase | 2-Aminobut-2-enoate-c0 + MTTL-c0 → L-Methionine-c0 | c 8 | - | HLX50_09390 | -
MNXR112155_c8: L-methionine methanethiol-lyase | L-Methionine-c0 → 2-Aminobut-2-enoate-c0 + MTTL-c0 | c 8 | - | HLX50_12035 | -

Genes: HLX50_20955, HLX50_20960, HLX50_09390, HLX50_18905, HLX50_12035, HLX50_12235